AGORA2 Staphylococcus aureus 16K: Methionine and cysteine metabolism
Organism: Staphylococcus aureus 16K
19 reactions and 21 genes.

1. Methyltransferase (5MTHCYST), EC 2.1.1.-
   5 Methyltetrahydropteroyltri L glutamate + S-Adenosyl-L-homocysteine + H+ <-> S-Adenosyl-L-methionine + Tetrahydropteroyltri L glutamate  (cytosol)
   Genes: EOQ_RS07260

2. S-adenosylhomocysteine nucleosidase reversible (AHCYSNS_r), EC 3.2.2.9
   S-Adenosyl-L-homocysteine + H2O <-> Adenine + S-Ribosyl-L-homocysteine  (cytosol)
   Genes: EOQ_RS05065 and EOQ_RS05065

3. S-ribosylhomocysteine cleavage enzyme (RHCCE), EC 4.4.1.21
   S-Ribosyl-L-homocysteine -> 4,5-dihydroxy-2,3-pentanedione + L-homocysteine  (cytosol)
   Genes: EOQ_RS03965

4. Cystathionine Beta-Synthase (CYSTS), EC 4.2.1.22
   L-homocysteine + L-serine -> L-cystathionine + H2O  (cytosol)
   Genes: 908247.3.2467_8.peg or 908247.3.2668_5.peg

5. Cystathionine G-Lyase (CYSTGL), EC 4.4.1.1
   L-cystathionine + H2O -> 2-Oxobutanoate + L-cysteine + Ammonium  (cytosol)
   Genes: EOQ_RS13440

6. O-succinylhomoserine lyase (elimination), reversible (SHSL4r), EC 4.2.99.9
   H2O + O-Succinyl-L-homoserine <-> 2-Oxobutanoate + H+ + Ammonium + Succinate  (cytosol)
   Genes: EOQ_RS07275

7. O-succinylhomoserine lyase reversible (SHSL1r), EC 4.2.99.9
   L-cysteine + O-Succinyl-L-homoserine <-> L-cystathionine + H+ + Succinate  (cytosol)
   Genes: EOQ_RS07275

8. cystathionine b-lyase (CYSTL), EC 4.4.1.8
   L-cystathionine + H2O -> L-homocysteine + Ammonium + Pyruvate  (cytosol)
   Genes: 908247.3.1339_18.peg

9. Methionine Synthase (METS), EC 2.1.1.13
   5-Methyltetrahydrofolate + L-homocysteine -> H+ + L-methionine + 5,6,7,8-Tetrahydrofolate  (cytosol)

10. Methionine Adenosyltransferase (METAT), EC 2.5.1.6
   ATP + H2O + L-methionine -> S-Adenosyl-L-methionine + phosphate + Diphosphate  (cytosol)
   Genes: EOQ_RS10105

11. L-methionine-S-oxide reductase, reversible (METSOXR1r), EC 1.8.4.13, 1.8.4.14
   L-Methionine Sulfoxide + Reduced thioredoxin <-> H2O + L-methionine + Oxidized thioredoxin  (cytosol)
   Genes: EOQ_RS00620 or EOQ_RS06000

12. cysteine synthase (Thiosulfate) (CYSS3r), EC 2.5.1.47
   O-Acetyl-L-serine + Reduced thioredoxin + thiosulfate(2-) <-> Acetate + L-cysteine + H+ + Sulfite + Oxidized thioredoxin  (cytosol)
   Genes: EOQ_RS14725 or EOQ_RS01545

13. Cysteine Desulfhydrase (CYSDS), EC 4.4.1.1
   L-cysteine + H2O -> Hydrogen sulfide + Ammonium + Pyruvate  (cytosol)
   Genes: EOQ_RS13440 or EOQ_RS07270

14. cysteine synthase (CYSS), EC 2.5.1.47
   O-Acetyl-L-serine + Hydrogen sulfide -> Acetate + L-cysteine + H+  (cytosol)
   Genes: 908247.3.2467_8.peg or 908247.3.2668_5.peg

15. O-Acetyl-L-homoserine succinate-lyase (adding cysteine) (METB1), EC 2.5.1.48
   O-Acetyl-L-homoserine + L-cysteine -> Acetate + L-cystathionine + H+  (cytosol)
   Genes: 908247.3.1340.peg

16. 5 methyltetrahydropteroyltriglutamate homocysteine S methyltransferase (MTHPTGHM), EC 2.1.1.14
   5 Methyltetrahydropteroyltri L glutamate + L-homocysteine -> L-methionine + Tetrahydropteroyltri L glutamate  (cytosol)
   Genes: 908247.3.1337_18.peg

17. homoserine O-trans-acetylase (HSERTA), EC 2.3.1.31
   Acetyl-CoA + L-homoserine <-> O-Acetyl-L-homoserine + CoA  (cytosol)
   Genes: 908247.3.866.peg

18. Serine acetyltransferase (EC 2.3.1.30) (SERATi)
   Acetyl-CoA + L-serine -> O-Acetyl-L-serine + CoA  (cytosol)
   Genes: 908247.3.2008_1.peg or 908247.3.99_3.peg

19. L-Serine Ammonia-Lyase Ec:4.3.1.17 (r0060)
   L-serine -> Ammonium + Pyruvate  (cytosol)
   Genes: EOQ_RS11865 and EOQ_RS11870

Genes: EOQ_RS07260, EOQ_RS05065, EOQ_RS13440, EOQ_RS07270, 908247.3.2467_8.peg, 908247.3.2668_5.peg, EOQ_RS14725, EOQ_RS01545, 908247.3.1339_18.peg, 908247.3.866.peg, EOQ_RS10105, 908247.3.1340.peg, EOQ_RS00620, EOQ_RS06000, 908247.3.1337_18.peg, EOQ_RS03965, 908247.3.2008_1.peg, 908247.3.99_3.peg, EOQ_RS07275, EOQ_RS11865, EOQ_RS11870